490.259 (emmamglass/ProbioticsAndWomensHealth): Exchange and demand reactions
Organism: Neisseria sicca
46 reactions.

Boundary reactions, extracellular, both ways: L-Methionine; Pyridoxol; Ca2+; L-Glutamate; Fe2+; L-Tyrosine; Mg; K+; L-Tryptophan; Folate; Co2+; Deoxycytidine; L-Valine; BIOT; L-Phenylalanine; Phosphate; Nicotinamide; Thiamin; Nitrate; Mn2+; Cl-; Trithionate; Adenosine; Riboflavin; Na+; PAN; L-Proline; Nitrite; L-Histidine; L-Leucine; H2O; H+; Menaquinol 8; L-Alanine; L-Arginine; L-Asparagine; L-Aspartate; L-Cysteine; L-Glutamine; Glycine; L-Isoleucine; L-Lysine; L-Serine; L-Threonine; D-Glucose.

Boundary reactions, cytosol, leaves the system: Biomass.